Cardiolipin Biosynthesis CL(18:0/22:6(4Z,7Z,10Z,13Z,16Z,19Z)/18:2(9Z,12Z)/18:0) (SMP0093862, PW094883)

Organism: Rattus norvegicus
Category: Metabolic

Reactions and transport
1. NADH + Dihydroxyacetone phosphate + Hydrogen Ion => NAD + Glycerol 3-phosphate; enzyme: Glycerol-3-phosphate dehydrogenase [NAD(+)], cytoplasmic (Gpd1l)
2. Stearoyl-CoA + Glycerol 3-phosphate => Coenzyme A + LPA(18:0/0:0); enzyme: Glycerol-3-phosphate acyltransferase 2, mitochondrial (Gpat2)
3. Docosahexaenoyl-CoA + LPA(18:0/0:0) => Coenzyme A + PA(18:0/22:6(4Z,7Z,10Z,13Z,16Z,19Z)); enzyme: 1-acylglycerol-3-phosphate O-acyltransferase 1
4. Transport: PA(18:0/22:6(4Z,7Z,10Z,13Z,16Z,19Z)) [Mitochondrial Outer Membrane] => PA(18:0/22:6(4Z,7Z,10Z,13Z,16Z,19Z)) [Mitochondrial Inner Membrane]
5. Cytidine triphosphate + PA(18:0/22:6(4Z,7Z,10Z,13Z,16Z,19Z)) => CDP-DG(18:0/22:6(4Z,7Z,10Z,13Z,16Z,19Z)) + Pyrophosphate; enzyme: Phosphatidate cytidylyltransferase (Cds2); EC 2.7.7.41
6. CDP-DG(18:0/22:6(4Z,7Z,10Z,13Z,16Z,19Z)) + Glycerol 3-phosphate => Cytidine monophosphate + PGP(18:0/22:6(4Z,7Z,10Z,13Z,16Z,19Z)); enzyme: CDP-diacylglycerol--glycerol-3-phosphate 3-phosphatidyltransferase (Pgs1); EC 2.7.8.5
7. Water + PGP(18:0/22:6(4Z,7Z,10Z,13Z,16Z,19Z)) => PG(18:0/22:6(4Z,7Z,10Z,13Z,16Z,19Z)) + Phosphate; enzyme: Phosphatidylglycerophosphatase and protein-tyrosine phosphatase 1 (Ptpmt1)
8. PG(18:0/22:6(4Z,7Z,10Z,13Z,16Z,19Z)) + CDP-DG(18:2(9Z,12Z)/18:0) => Cytidine monophosphate + CL(18:0/22:6(4Z,7Z,10Z,13Z,16Z,19Z)/18:2(9Z,12Z)/18:0); enzyme: Cardiolipin synthase (CMP-forming) (Crls1)

Linked pathways
Glycolysis via Dihydroxyacetone phosphate

Proteins
Phosphatidate cytidylyltransferase (Cds2, G3V8W2); Phosphatidylglycerophosphatase and protein-tyrosine phosphatase 1 (Ptpmt1, G3V7B6); CDP-diacylglycerol--glycerol-3-phosphate 3-phosphatidyltransferase (Pgs1, D4A5W8); Cardiolipin synthase (CMP-forming) (Crls1, Q5U2V5); Glycerol-3-phosphate dehydrogenase [NAD(+)] (Gpd1l, D3ZAP9); Glycerol-3-phosphate acyltransferase 2, mitochondrial (Gpat2, D3ZI76); 1-acylglycerol-3-phosphate O-acyltransferase 1

Metabolites
CDP-DG(18:0/22:6(4Z,7Z,10Z,13Z,16Z,19Z)); CDP-DG(18:2(9Z,12Z)/18:0); CL(18:0/22:6(4Z,7Z,10Z,13Z,16Z,19Z)/18:2(9Z,12Z)/18:0); Coenzyme A; Cytidine monophosphate; Cytidine triphosphate; Dihydroxyacetone phosphate; Docosahexaenoyl-CoA; Glycerol 3-phosphate; Hydrogen Ion; LPA(18:0/0:0); NAD; NADH; PA(18:0/22:6(4Z,7Z,10Z,13Z,16Z,19Z)); PG(18:0/22:6(4Z,7Z,10Z,13Z,16Z,19Z)); PGP(18:0/22:6(4Z,7Z,10Z,13Z,16Z,19Z)); Phosphate; Pyrophosphate; Stearoyl-CoA; Water

Description
Cardiolipin (CL) is an important component of the inner mitochondrial membrane where it constitutes about 20% of the total lipid composition. It is essential for the optimal function of numerous enzymes that are involved in mitochondrial energy metabolism (Wikipedia). Cardiolipin biosynthesis occurs mainly in the mitochondria, but there also exists an alternative synthesis route for CDP-diacylglycerol that takes place in the endoplasmic reticulum. This second route may supplement this pathway. All membrane-localized enzymes are coloured dark green in the image. First, dihydroxyacetone phosphate (or glycerone phosphate) from glycolysis is used by the cytosolic enzyme glycerol-3-phosphate dehydrogenase [NAD(+)] to synthesize sn-glycerol 3-phosphate. Second, the mitochondrial outer membrane enzyme glycerol-3-phosphate acyltransferase esterifies an acyl-group to the sn-1 position of sn-glycerol 3-phosphate to form 1-acyl-sn-glycerol 3-phosphate (lysophosphatidic acid or LPA). Third, the enzyme 1-acyl-sn-glycerol-3-phosphate acyltransferase converts LPA into phosphatidic acid (PA or 1,2-diacyl-sn-glycerol 3-phosphate) by esterifying an acyl-group to the sn-2 position of the glycerol backbone. PA is then transferred to the inner mitochondrial membrane to continue cardiolipin synthesis. Fourth, magnesium-dependent phosphatidate cytidylyltransferase catalyzes the conversion of PA into CDP-diacylglycerol. Fifth, CDP-diacylglycerol--glycerol-3-phosphate 3-phosphatidyltransferase synthesizes phosphatidylglycerophosphate (PGP). Sixth, phosphatidylglycerophosphatase and protein-tyrosine phosphatase dephosphorylates PGP to form phosphatidylglycerol (PG). Last, cardiolipin synthase catalyzes the synthesis of cardiolipin by transferring a phosphatidyl group from a second CDP-diacylglycerol to PG. It requires a divalent metal cation cofactor.